Transport, periplasmatic in Klebsiella pneumoniae UHKPC24 (part 1 of 2)
Subsystem of AGORA2 Klebsiella pneumoniae UHKPC24, a genome-scale metabolic model of Klebsiella pneumoniae UHKPC24, version 2.01. It holds 474 reactions.
Reactions are grouped by the subsystem they have in other AGORA2 strains.

1. (S)-propane-1,2-diol diffusion extracellular to periplasm
   (S)-propane-1,2-diol [extracellular] ⇌ (S)-propane-1,2-diol [periplasm]

2. S-Propane-1,2-diol facilitated transport, periplasmatic
   (S)-propane-1,2-diol [periplasm] ⇌ (S)-propane-1,2-diol [cytoplasm]

3. Propane-1,3-diol diffusion extracellular to periplasm
   Propane-1,3-diol [extracellular] ⇌ Propane-1,3-diol [periplasm]

4. 1,3-propanediol transporter via diffusion, periplasmatic
   Propane-1,3-diol [periplasm] ⇌ Propane-1,3-diol [cytoplasm]

5. 1,5-Diaminopentane diffusion extracellular to periplasm
   1,5-Diaminopentane [extracellular] ⇌ 1,5-Diaminopentane [periplasm]

6. Lysine/Cadaverine antiporter, periplasmatic
   1,5-Diaminopentane [cytoplasm] + H+ [periplasm] + L-lysine [periplasm] ⇌ 1,5-Diaminopentane [periplasm] + H+ [cytoplasm] + L-lysine [cytoplasm]

7. L-lysine reversible transport via proton symport, periplasmatic
   H+ [periplasm] + L-lysine [periplasm] ⇌ H+ [cytoplasm] + L-lysine [cytoplasm]

8. L-lysine transport out via proton antiport (cytoplasm to extracellular), periplasmatic
   H+ [periplasm] + L-lysine [cytoplasm] → H+ [cytoplasm] + L-lysine [periplasm]

9. L-lysine diffusion extracellular to periplasm
   L-lysine [extracellular] ⇌ L-lysine [periplasm]

10. L-lysine transport via ABC system, periplasmatic, EC 3.6.3.21
   ATP [cytoplasm] + H2O [cytoplasm] + L-lysine [periplasm] → ADP [cytoplasm] + H+ [cytoplasm] + L-lysine [cytoplasm] + phosphate [cytoplasm]

11. 1,5-Diaminopentane (cadaverine) export, periplasmatic
   1,5-Diaminopentane [cytoplasm] → 1,5-Diaminopentane [periplasm]

12. meso-2,6-Diaminoheptanedioate diffusion extracellular to periplasm
   meso-2,6-Diaminoheptanedioate [extracellular] ⇌ meso-2,6-Diaminoheptanedioate [periplasm]

13. meso-2,6-Diaminoheptanedioate transport via proton symport, reversible, periplasmatic
   meso-2,6-Diaminoheptanedioate [periplasm] + H+ [periplasm] ⇌ meso-2,6-Diaminoheptanedioate [cytoplasm] + H+ [cytoplasm]

14. 2-Hydroxyphenylacetate diffusion extracellular to periplasm
   2-Hydroxyphenylacetate [extracellular] ⇌ 2-Hydroxyphenylacetate [periplasm]

15. 2-Hydroxyphenylacetate transport in via proton symport reversible, periplasmatic
   2-Hydroxyphenylacetate [periplasm] + H+ [periplasm] ⇌ 2-Hydroxyphenylacetate [cytoplasm] + H+ [cytoplasm]

16. (3,4-dihydroxyphenyl)acetate diffusion extracellular to periplasm
   (3,4-dihydroxyphenyl)acetate [extracellular] ⇌ (3,4-dihydroxyphenyl)acetate [periplasm]

17. (3,4-dihydroxyphenyl)acetate transport in via proton symport reversible, periplasmatic
   (3,4-dihydroxyphenyl)acetate [periplasm] + H+ [periplasm] ⇌ (3,4-dihydroxyphenyl)acetate [cytoplasm] + H+ [cytoplasm]

18. 3-Hydroxyphenylacetate diffusion extracellular to periplasm
   3-Hydroxyphenylacetate [extracellular] ⇌ 3-Hydroxyphenylacetate [periplasm]

19. 3-Hydroxyphenylacetate transport in via proton symport reversible, periplasmatic
   3-Hydroxyphenylacetate [periplasm] + H+ [periplasm] ⇌ 3-Hydroxyphenylacetate [cytoplasm] + H+ [cytoplasm]

20. 4-Aminobutanoate diffusion extracellular to periplasm
   4-Aminobutanoate [extracellular] ⇌ 4-Aminobutanoate [periplasm]

21. Transport of 4-Aminobutyrate  via Proton Symport, Reversible, periplasmatic
   4-Aminobutanoate [periplasm] + H+ [periplasm] ⇌ 4-Aminobutanoate [cytoplasm] + H+ [cytoplasm]

22. (4-hydroxyphenyl)acetaldehyde diffusion extracellular to periplasm
   (4-hydroxyphenyl)acetaldehyde [extracellular] ⇌ (4-hydroxyphenyl)acetaldehyde [periplasm]

23. (4-hydroxyphenyl)acetaldehyde transport in via proton symport reversible, periplasmatic
   (4-hydroxyphenyl)acetaldehyde [periplasm] + H+ [periplasm] ⇌ (4-hydroxyphenyl)acetaldehyde [cytoplasm] + H+ [cytoplasm]

24. 5-aminosalicylic acid (Mesalamine) diffusion extracellular to periplasm
   5-Aminosalicylic Acid (Mesalamine) [extracellular] ⇌ 5-Aminosalicylic Acid (Mesalamine) [periplasm]

25. 5-aminosalicylic acid permease, periplasmatic
   5-Aminosalicylic Acid (Mesalamine) [periplasm] ⇌ 5-Aminosalicylic Acid (Mesalamine) [cytoplasm]

26. 5-Fluorouracil diffusion extracellular to periplasm
   5-Fluorouracil [extracellular] ⇌ 5-Fluorouracil [periplasm]

27. 5-Fluorouracil transport via Faciliated Diffusion, periplasmatic
   5-Fluorouracil [periplasm] ⇌ 5-Fluorouracil [cytoplasm]

28. 7-Aminoclonazepam diffusion extracellular to periplasm
   7-Aminoclonazepam [extracellular] ⇌ 7-Aminoclonazepam [periplasm]

29. L-arabinitol diffusion extracellular to periplasm
   L-arabinitol [extracellular] ⇌ L-arabinitol [periplasm]

30. L-Arabitol Transport in via Proton Symporter, periplasmatic
   L-arabinitol [periplasm] + H+ [periplasm] ⇌ L-arabinitol [cytoplasm] + H+ [cytoplasm]

31. N-Acetyl-5-Aminosalicylic Acid permease, periplasmatic
   N-Acetyl-5-Aminosalicylic Acid [cytoplasm] ⇌ N-Acetyl-5-Aminosalicylic Acid [periplasm]

32. N-Acetyl-5-Aminosalicylic Acid diffusion extracellular to periplasm
   N-Acetyl-5-Aminosalicylic Acid [extracellular] ⇌ N-Acetyl-5-Aminosalicylic Acid [periplasm]

33. acetaldehyde diffusion extracellular to periplasm
   Acetaldehyde [extracellular] ⇌ Acetaldehyde [periplasm]

34. Acetaldehyde Reversible Transport, periplasmatic
   Acetaldehyde [periplasm] ⇌ Acetaldehyde [cytoplasm]

35. N-acetyl-D-glucosamine diffusion extracellular to periplasm
   N-acetyl-D-glucosamine [extracellular] ⇌ N-acetyl-D-glucosamine [periplasm]

36. N-Acetyl-D-glucosamine transport via PEP:Pyr PTS, periplasmatic
   N-acetyl-D-glucosamine [periplasm] + Phosphoenolpyruvate [cytoplasm] → N-acetyl-D-glucosamine 6-phosphate(2-) [cytoplasm] + Pyruvate [cytoplasm]

37. N-Acetylisoniazid permease, periplasmatic
   N-Acetylisoniazid [cytoplasm] ⇌ N-Acetylisoniazid [periplasm]

38. N-Acetylisoniazid diffusion extracellular to periplasm
   N-Acetylisoniazid [extracellular] ⇌ N-Acetylisoniazid [periplasm]

39. (R)-Acetoin diffusion extracellular to periplasm
   (R)-Acetoin [extracellular] ⇌ (R)-Acetoin [periplasm]

40. R acetoin diffusion, periplasmatic
   (R)-Acetoin [periplasm] ⇌ (R)-Acetoin [cytoplasm]

41. acetate diffusion extracellular to periplasm
   Acetate [extracellular] ⇌ Acetate [periplasm]

42. acetate transporter, periplasmatic
   Acetate [periplasm] ⇌ Acetate [cytoplasm]

43. Adenosine diffusion extracellular to periplasm
   Adenosine [extracellular] ⇌ Adenosine [periplasm]

44. Adenosine Transport Cnt3, periplasmatic
   Adenosine [periplasm] + H+ [periplasm] ⇌ Adenosine [cytoplasm] + H+ [cytoplasm]

45. Adenosylcobalamin diffusion extracellular to periplasm
   Adenosylcobalamin [extracellular] ⇌ Adenosylcobalamin [periplasm]

46. Adenosylcobalamin transport via ABC system, periplasmatic
   Adenosylcobalamin [periplasm] + ATP [cytoplasm] + H2O [cytoplasm] → Adenosylcobalamin [cytoplasm] + ADP [cytoplasm] + H+ [cytoplasm] + phosphate [cytoplasm]

47. Release of B12 by SIMPle Diffusion, periplasmatic
   Adenosylcobalamin [cytoplasm] → Adenosylcobalamin [periplasm]

48. 2-Oxoglutarate diffusion extracellular to periplasm
   2-Oxoglutarate [extracellular] ⇌ 2-Oxoglutarate [periplasm]

49. 2-oxoglutarate reversible transport via symport, periplasmatic
   2-Oxoglutarate [periplasm] + H+ [periplasm] ⇌ 2-Oxoglutarate [cytoplasm] + H+ [cytoplasm]

50. L-alanyl-L-aspartate diffusion extracellular to periplasm
   L-alanyl-L-aspartate [extracellular] ⇌ L-alanyl-L-aspartate [periplasm]

51. L-alanyl-L-aspartate transport via ABC system, periplasmatic
   L-alanyl-L-aspartate [periplasm] + ATP [cytoplasm] + H2O [cytoplasm] → ADP [cytoplasm] + L-alanyl-L-aspartate [cytoplasm] + H+ [cytoplasm] + phosphate [cytoplasm]

52. L-alanyl-L-glutamine diffusion extracellular to periplasm
   L-alanyl-L-glutamine [extracellular] ⇌ L-alanyl-L-glutamine [periplasm]

53. L-alanyl-L-glutamine transport via ABC system, periplasmatic
   L-alanyl-L-glutamine [periplasm] + ATP [cytoplasm] + H2O [cytoplasm] → ADP [cytoplasm] + L-alanyl-L-glutamine [cytoplasm] + H+ [cytoplasm] + phosphate [cytoplasm]

54. L-alanyl-L-glutamate diffusion extracellular to periplasm
   L-alanyl-L-glutamate [extracellular] ⇌ L-alanyl-L-glutamate [periplasm]

55. L-alanyl-L-glutamate transport via ABC system, periplasmatic
   L-alanyl-L-glutamate [periplasm] + ATP [cytoplasm] + H2O [cytoplasm] → ADP [cytoplasm] + L-alanyl-L-glutamate [cytoplasm] + H+ [cytoplasm] + phosphate [cytoplasm]

56. L-alanylglycine diffusion extracellular to periplasm
   L-alanylglycine [extracellular] ⇌ L-alanylglycine [periplasm]

57. L-alanylglycine transport via ABC system, periplasmatic
   L-alanylglycine [periplasm] + ATP [cytoplasm] + H2O [cytoplasm] → ADP [cytoplasm] + L-alanylglycine [cytoplasm] + H+ [cytoplasm] + phosphate [cytoplasm]

58. L-alanyl-L-histidine diffusion extracellular to periplasm
   L-alanyl-L-histidine [extracellular] ⇌ L-alanyl-L-histidine [periplasm]

59. L-alanyl-L-histidine transport via ABC system, periplasmatic
   L-alanyl-L-histidine [periplasm] + ATP [cytoplasm] + H2O [cytoplasm] → ADP [cytoplasm] + L-alanyl-L-histidine [cytoplasm] + H+ [cytoplasm] + phosphate [cytoplasm]

60. L-alanyl-L-leucine diffusion extracellular to periplasm
   L-alanyl-L-leucine [extracellular] ⇌ L-alanyl-L-leucine [periplasm]

61. L-alanyl-L-leucine transport via ABC system, periplasmatic
   L-alanyl-L-leucine [periplasm] + ATP [cytoplasm] + H2O [cytoplasm] → ADP [cytoplasm] + L-alanyl-L-leucine [cytoplasm] + H+ [cytoplasm] + phosphate [cytoplasm]

62. L-alanyl-L-threonine diffusion extracellular to periplasm
   L-alanyl-L-threonine [extracellular] ⇌ L-alanyl-L-threonine [periplasm]

63. L-alanyl-L-threonine transport via ABC system, periplasmatic
   L-alanyl-L-threonine [periplasm] + ATP [cytoplasm] + H2O [cytoplasm] → ADP [cytoplasm] + L-alanyl-L-threonine [cytoplasm] + H+ [cytoplasm] + phosphate [cytoplasm]

64. D-alanine diffusion extracellular to periplasm
   D-alanine [extracellular] ⇌ D-alanine [periplasm]

65. D-Alanine Transport via Proton Symport, periplasmatic
   D-alanine [periplasm] + H+ [periplasm] ⇌ D-alanine [cytoplasm] + H+ [cytoplasm]

66. L-alanine diffusion extracellular to periplasm
   L-alanine [extracellular] ⇌ L-alanine [periplasm]

67. L-Alanine Reversible Transport via Proton Symport, periplasmatic
   L-alanine [periplasm] + H+ [periplasm] ⇌ L-alanine [cytoplasm] + H+ [cytoplasm]

68. Allantoin diffusion extracellular to periplasm
   Allantoin [extracellular] ⇌ Allantoin [periplasm]

69. Allatoin transport in via proton symport, periplasmatic
   Allantoin [periplasm] + H+ [periplasm] ⇌ Allantoin [cytoplasm] + H+ [cytoplasm]

70. 7-Amino Nitrozepam diffusion extracellular to periplasm
   7-Amino Nitrozepam [extracellular] ⇌ 7-Amino Nitrozepam [periplasm]

71. Arabinotriose diffusion extracellular to periplasm
   Arabinotriose [extracellular] ⇌ Arabinotriose [periplasm]

72. L-arabinose diffusion extracellular to periplasm
   L-arabinose [extracellular] ⇌ L-arabinose [periplasm]

73. L-arabinose transport via ABC system, periplasmatic, EC 3.6.3.17
   L-arabinose [periplasm] + ATP [cytoplasm] + H2O [cytoplasm] → ADP [cytoplasm] + L-arabinose [cytoplasm] + H+ [cytoplasm] + phosphate [cytoplasm]

74. Arbutin diffusion extracellular to periplasm
   Arbutin [extracellular] ⇌ Arbutin [periplasm]

75. arbutin transport via PEP:Pyr PTS, periplasmatic
   Arbutin [periplasm] + Phosphoenolpyruvate [cytoplasm] → Arbutin 6-phosphate [cytoplasm] + Pyruvate [cytoplasm]

76. L-arginine diffusion extracellular to periplasm
   L-arginine [extracellular] ⇌ L-arginine [periplasm]

77. L-arginine transport via ABC system, periplasmatic, EC 3.6.3.21
   L-arginine [periplasm] + ATP [cytoplasm] + H2O [cytoplasm] → ADP [cytoplasm] + L-arginine [cytoplasm] + H+ [cytoplasm] + phosphate [cytoplasm]

78. Y+Lat2 Utilized Transport, periplasmatic
   L-arginine [periplasm] + Ornithine [cytoplasm] ⇌ L-arginine [cytoplasm] + Ornithine [periplasm]

79. ornithine transport via ABC system, periplasmatic, EC 3.6.3.21
   ATP [cytoplasm] + H2O [cytoplasm] + Ornithine [periplasm] → ADP [cytoplasm] + H+ [cytoplasm] + Ornithine [cytoplasm] + phosphate [cytoplasm]

80. Ornithine diffusion extracellular to periplasm
   Ornithine [extracellular] ⇌ Ornithine [periplasm]

81. arsenite diffusion extracellular to periplasm
   arsenite [extracellular] ⇌ arsenite [periplasm]

82. arsenite transport via diffusion, periplasmatic
   arsenite [periplasm] ⇌ arsenite [cytoplasm]

83. arsenate diffusion extracellular to periplasm
   arsenate [extracellular] ⇌ arsenate [periplasm]

84. Arsenate transport via permease, periplasmatic
   arsenate [periplasm] ⇌ arsenate [cytoplasm]

85. L-aspartate diffusion extracellular to periplasm
   L-aspartate [extracellular] ⇌ L-aspartate [periplasm]

86. L-aspartate transport via ABC system, periplasmatic, EC 3.6.3.21
   L-aspartate [periplasm] + ATP [cytoplasm] + H2O [cytoplasm] → ADP [cytoplasm] + L-aspartate [cytoplasm] + H+ [cytoplasm] + phosphate [cytoplasm]

87. Aspartate transport via proton symport (2 H) irreversible, periplasmatic
   L-aspartate [periplasm] + 2 H+ [periplasm] → L-aspartate [cytoplasm] + 2 H+ [cytoplasm]

88. L-asparate transport via proton symport (3 H), periplasmatic
   L-aspartate [periplasm] + 3 H+ [periplasm] → L-aspartate [cytoplasm] + 3 H+ [cytoplasm]

89. (R)-3-hydroxybutyrate diffusion extracellular to periplasm
   (R)-3-hydroxybutyrate [extracellular] ⇌ (R)-3-hydroxybutyrate [periplasm]

90. Transport of (R)-3-hydroxybutanoate [extraorganism-cytosol](passive), periplasmatic
   (R)-3-hydroxybutyrate [periplasm] ⇌ (R)-3-hydroxybutyrate [cytoplasm]

91. R 2 3 Butanediol diffusion extracellular to periplasm
   R R 2 3 Butanediol [extracellular] ⇌ R R 2 3 Butanediol [periplasm]

92. R R butanediol transport inout via diffusion reversible, periplasmatic
   R R 2 3 Butanediol [cytoplasm] ⇌ R R 2 3 Butanediol [periplasm]

93. butanesulfonate diffusion extracellular to periplasm
   butanesulfonate [extracellular] ⇌ butanesulfonate [periplasm]

94. butanesulfonate transport via ABC system, periplasmatic
   ATP [cytoplasm] + butanesulfonate [periplasm] + H2O [cytoplasm] → ADP [cytoplasm] + butanesulfonate [cytoplasm] + H+ [cytoplasm] + phosphate [cytoplasm]

95. Benzamide transport via proton symport, periplasm
   Benzamide [periplasm] + H+ [periplasm] ⇌ Benzamide [cytoplasm] + H+ [cytoplasm]

96. beta-glucuronidase reaction product export Benzoate, periplasmatic
   benzoate [cytoplasm] → benzoate [periplasm]

97. benzoate diffusion extracellular to periplasm
   benzoate [extracellular] ⇌ benzoate [periplasm]

98. chenodeoxycholate diffusion extracellular to periplasm
   chenodeoxycholate [extracellular] ⇌ chenodeoxycholate [periplasm]

99. calcium(2+) diffusion extracellular to periplasm, EC 3.6.3.8
   calcium(2+) [extracellular] ⇌ calcium(2+) [periplasm]

100. Calcium transport via proton antiport, irreversible, periplasmatic
   calcium(2+) [periplasm] + H+ [cytoplasm] → calcium(2+) [cytoplasm] + H+ [periplasm]

101. Cob(I)alamin diffusion extracellular to periplasm
   Cob(I)alamin [extracellular] ⇌ Cob(I)alamin [periplasm]

102. Cob(1)alamin transport via ABC system, periplasmatic, EC 3.6.3.33
   ATP [cytoplasm] + Cob(I)alamin [periplasm] + H2O [cytoplasm] → ADP [cytoplasm] + Cob(I)alamin [cytoplasm] + H+ [cytoplasm] + phosphate [cytoplasm]

103. Cobalamin secretion, periplasmatic
   Cob(I)alamin [cytoplasm] → Cob(I)alamin [periplasm]

104. Cob(II)alamin diffusion extracellular to periplasm
   Cob(II)alamin [extracellular] ⇌ Cob(II)alamin [periplasm]

105. Cob(II)alamin transport via ABC system, periplasmatic
   ATP [cytoplasm] + Cob(II)alamin [periplasm] + H2O [cytoplasm] → ADP [cytoplasm] + Cob(II)alamin [cytoplasm] + H+ [cytoplasm] + phosphate [cytoplasm]

106. cadmium transport out via ABC system, periplasmatic
   ATP [cytoplasm] + Cadmium [cytoplasm] + H2O [cytoplasm] → ADP [cytoplasm] + Cadmium [periplasm] + H+ [cytoplasm] + phosphate [cytoplasm]

107. Cadmium diffusion extracellular to periplasm
   Cadmium [extracellular] ⇌ Cadmium [periplasm]

108. cellobiose diffusion extracellular to periplasm
   cellobiose [extracellular] ⇌ cellobiose [periplasm]

109. cellobiose transport via PEPPyr PTS, periplasmatic
   cellobiose [periplasm] + Phosphoenolpyruvate [cytoplasm] → 6-Phospho-beta-D-glucosyl-(1,4)-D-glucose [cytoplasm] + Pyruvate [cytoplasm]

110. L-cysteinylglycine diffusion extracellular to periplasm
   L-cysteinylglycine [extracellular] ⇌ L-cysteinylglycine [periplasm]

111. L-cysteinylglycine transport via ABC system, periplasmatic
   ATP [cytoplasm] + L-cysteinylglycine [periplasm] + H2O [cytoplasm] → ADP [cytoplasm] + L-cysteinylglycine [cytoplasm] + H+ [cytoplasm] + phosphate [cytoplasm]

112. Chloramphenicol diffusion extracellular to periplasm
   Chloramphenicol [extracellular] ⇌ Chloramphenicol [periplasm]

113. Cholate diffusion extracellular to periplasm
   Cholate [extracellular] ⇌ Cholate [periplasm]

114. Choline diffusion extracellular to periplasm
   Choline [extracellular] ⇌ Choline [periplasm]

115. choline transport via proton symport, reversible, periplasmatic
   Choline [periplasm] + H+ [periplasm] ⇌ Choline [cytoplasm] + H+ [cytoplasm]

116. Citrate diffusion extracellular to periplasm
   Citrate [extracellular] ⇌ Citrate [periplasm]

117. citrate transport in via proton symport, periplasmatic
   Citrate [periplasm] + H+ [periplasm] → Citrate [cytoplasm] + H+ [cytoplasm]

118. iron (III) dicitrate transport via ABC system, periplasmatic
   ATP [cytoplasm] + 2 Citrate [periplasm] + Fe3+ [periplasm] + H2O [cytoplasm] → ADP [cytoplasm] + 2 Citrate [cytoplasm] + Fe3+ [cytoplasm] + H+ [cytoplasm] + phosphate [cytoplasm]

119. Chloride diffusion extracellular to periplasm
   Chloride [extracellular] ⇌ Chloride [periplasm]

120. Major Facilitator(MFS) TCDB:2.A.1.14.6, periplasmatic
   Chloride [periplasm] ⇌ Chloride [cytoplasm]

121. carbon dioxide diffusion extracellular to periplasm
   CO2 [extracellular] ⇌ CO2 [periplasm]

122. CO2 Transporter via Diffusion, periplasmatic
   CO2 [periplasm] ⇌ CO2 [cytoplasm]

123. Co2+ diffusion extracellular to periplasm
   Co2+ [extracellular] ⇌ Co2+ [periplasm]

124. cobalt transport in/out via permease (no H+), periplasmatic
   Co2+ [cytoplasm] ⇌ Co2+ [periplasm]

125. cytosine diffusion extracellular to periplasm
   cytosine [extracellular] ⇌ cytosine [periplasm]

126. cytosine transport in via proton symport, periplasmatic
   cytosine [periplasm] + H+ [periplasm] → cytosine [cytoplasm] + H+ [cytoplasm]

127. Cu2+ diffusion extracellular to periplasm
   Cu2+ [extracellular] ⇌ Cu2+ [periplasm]

128. Copper transport via ABC system, periplasmatic
   ATP [cytoplasm] + Cu2+ [periplasm] + H2O [cytoplasm] → ADP [cytoplasm] + Cu2+ [cytoplasm] + H+ [cytoplasm] + phosphate [cytoplasm]

129. Copper export via ATPase, periplasmatic
   ATP [cytoplasm] + Cu2+ [cytoplasm] + H2O [cytoplasm] → ADP [cytoplasm] + Cu2+ [periplasm] + H+ [cytoplasm] + phosphate [cytoplasm]

130. Cytidine diffusion extracellular to periplasm
   Cytidine [extracellular] ⇌ Cytidine [periplasm]

131. Cytidine Transport in via Proton Symport, Reversible, periplasmatic
   Cytidine [periplasm] + H+ [periplasm] ⇌ Cytidine [cytoplasm] + H+ [cytoplasm]

132. Clonazepam diffusion extracellular to periplasm
   Clonazepam [extracellular] ⇌ Clonazepam [periplasm]

133. diacetyl transport out via proton antiport, periplasmatic
   Diacetyl [cytoplasm] + H+ [periplasm] → Diacetyl [periplasm] + H+ [cytoplasm]

134. Diacetyl diffusion extracellular to periplasm
   Diacetyl [extracellular] ⇌ Diacetyl [periplasm]

135. 2-deoxyadenosine diffusion extracellular to periplasm
   2-deoxyadenosine [extracellular] ⇌ 2-deoxyadenosine [periplasm]

136. deoxyadenosine transport in via proton symport reversible, periplasmatic
   2-deoxyadenosine [periplasm] + H+ [periplasm] ⇌ 2-deoxyadenosine [cytoplasm] + H+ [cytoplasm]

137. deoxycholic acid diffusion extracellular to periplasm
   deoxycholic acid [extracellular] ⇌ deoxycholic acid [periplasm]

138. Deoxycytidine diffusion extracellular to periplasm
   Deoxycytidine [extracellular] ⇌ Deoxycytidine [periplasm]

139. deoxycytidine transport in via proton symport reversible, periplasmatic
   Deoxycytidine [periplasm] + H+ [periplasm] ⇌ Deoxycytidine [cytoplasm] + H+ [cytoplasm]

140. Gemcitabine diffusion extracellular to periplasm
   Gemcitabine [extracellular] ⇌ Gemcitabine [periplasm]

141. Cytidine Deaminase (Gemcitabine), periplasmatic
   Gemcitabine + H2O + H+ → 2,2-Difluorodeoxyuridine + Ammonium  (periplasm)

142. 2,2-Difluorodeoxyuridine diffusion extracellular to periplasm
   2,2-Difluorodeoxyuridine [extracellular] ⇌ 2,2-Difluorodeoxyuridine [periplasm]

143. glycochenodeoxycholate diffusion extracellular to periplasm
   glycochenodeoxycholate [extracellular] ⇌ glycochenodeoxycholate [periplasm]

144. Deoxyguanosine diffusion extracellular to periplasm
   Deoxyguanosine [extracellular] ⇌ Deoxyguanosine [periplasm]

145. deoxyguanosine transport in via proton symport, periplasmatic
   Deoxyguanosine [periplasm] + H+ [periplasm] → Deoxyguanosine [cytoplasm] + H+ [cytoplasm]

146. 2,3-dihydroxicinnamic acid diffusion extracellular to periplasm
   2,3-dihydroxicinnamic acid [extracellular] ⇌ 2,3-dihydroxicinnamic acid [periplasm]

147. 2,3-dihydroxicinnamic acid transport in via proton symport reversible, periplasmatic
   2,3-dihydroxicinnamic acid [periplasm] + H+ [periplasm] ⇌ 2,3-dihydroxicinnamic acid [cytoplasm] + H+ [cytoplasm]

148. 3-(2,3-Dihydroxyphenyl)propanoate diffusion extracellular to periplasm
   3-(2,3-Dihydroxyphenyl)propanoate [extracellular] ⇌ 3-(2,3-Dihydroxyphenyl)propanoate [periplasm]

149. 3-(2,3-Dihydroxyphenyl)propanoate transport in via proton symport reversible, periplasmatic
   3-(2,3-Dihydroxyphenyl)propanoate [periplasm] + H+ [periplasm] ⇌ 3-(2,3-Dihydroxyphenyl)propanoate [cytoplasm] + H+ [cytoplasm]

150. Deoxyinosine diffusion extracellular to periplasm
   Deoxyinosine [extracellular] ⇌ Deoxyinosine [periplasm]

151. deoxyinosine transport in via proton symport, periplasmatic
   Deoxyinosine [periplasm] + H+ [periplasm] → Deoxyinosine [cytoplasm] + H+ [cytoplasm]

152. 2-deoxy-D-ribose diffusion extracellular to periplasm
   2-deoxy-D-ribose [extracellular] ⇌ 2-deoxy-D-ribose [periplasm]

153. Deoxyribose transport via ABC system, periplasmatic
   ATP [cytoplasm] + 2-deoxy-D-ribose [periplasm] + H2O [cytoplasm] → ADP [cytoplasm] + 2-deoxy-D-ribose [cytoplasm] + H+ [cytoplasm] + phosphate [cytoplasm]

154. Deoxyuridine diffusion extracellular to periplasm
   Deoxyuridine [extracellular] ⇌ Deoxyuridine [periplasm]

155. deoxyuridine transport in via proton symport, periplasmatic
   Deoxyuridine [periplasm] + H+ [periplasm] → Deoxyuridine [cytoplasm] + H+ [cytoplasm]

156. etha[c] diffusion extracellular to periplasm
   Ethanolamine [extracellular] ⇌ Ethanolamine [periplasm]

157. Ethanolamine transport in via proton symport, periplasmatic
   Ethanolamine [periplasm] + H+ [periplasm] → Ethanolamine [cytoplasm] + H+ [cytoplasm]

158. ethanesulfonate diffusion extracellular to periplasm
   ethanesulfonate [extracellular] ⇌ ethanesulfonate [periplasm]

159. ethanesulfonate transport via ABC system, periplasmatic
   ATP [cytoplasm] + ethanesulfonate [periplasm] + H2O [cytoplasm] → ADP [cytoplasm] + ethanesulfonate [cytoplasm] + H+ [cytoplasm] + phosphate [cytoplasm]

160. ethanol diffusion extracellular to periplasm
   Ethanol [extracellular] ⇌ Ethanol [periplasm]

161. ethanol reversible transport via proton symport, periplasmatic
   Ethanol [periplasm] + H+ [periplasm] ⇌ Ethanol [cytoplasm] + H+ [cytoplasm]

162. formaldehyde diffusion extracellular to periplasm
   formaldehyde [extracellular] ⇌ formaldehyde [periplasm]

163. Free Diffusion, periplasmatic
   formaldehyde [periplasm] ⇌ formaldehyde [cytoplasm]

164. 5-Fluorocytosine diffusion extracellular to periplasm
   5-Fluorocytosine [extracellular] ⇌ 5-Fluorocytosine [periplasm]

165. 5-fluorocytosine transport via Faciliated Diffusion, periplasmatic
   5-Fluorocytosine [periplasm] ⇌ 5-Fluorocytosine [cytoplasm]

166. Fe2+ diffusion extracellular to periplasm
   Fe2+ [extracellular] ⇌ Fe2+ [periplasm]

167. iron (II) transport via ABC system, periplasmatic
   ATP [cytoplasm] + Fe2+ [periplasm] + H2O [cytoplasm] → ADP [cytoplasm] + Fe2+ [cytoplasm] + H+ [cytoplasm] + phosphate [cytoplasm]

168. Fe3+ diffusion extracellular to periplasm
   Fe3+ [extracellular] ⇌ Fe3+ [periplasm]

169. iron (III) transport via ABC system, periplasmatic, EC 3.6.3.30
   ATP [cytoplasm] + Fe3+ [periplasm] + H2O [cytoplasm] → ADP [cytoplasm] + Fe3+ [cytoplasm] + H+ [cytoplasm] + phosphate [cytoplasm]

170. iron III transport, periplasmatic
   Fe3+ [periplasm] → Fe3+ [cytoplasm]

171. Ferrichrome diffusion extracellular to periplasm
   Ferrichrome [extracellular] ⇌ Ferrichrome [periplasm]

172. Ferrichrome transport via ABC module, periplasmatic, EC 3.6.3.34
   ATP [cytoplasm] + Ferrichrome [periplasm] + H2O [cytoplasm] → ADP [cytoplasm] + Ferrichrome [cytoplasm] + H+ [cytoplasm] + phosphate [cytoplasm]

173. Formate diffusion extracellular to periplasm
   Formate [extracellular] ⇌ Formate [periplasm]

174. formate transport in via proton symport, periplasmatic
   Formate [periplasm] + H+ [periplasm] ⇌ Formate [cytoplasm] + H+ [cytoplasm]

175. D-Fructose diffusion extracellular to periplasm
   D-Fructose [extracellular] ⇌ D-Fructose [periplasm]

176. D-fructose transport via PEP:Pyr PTS, periplasmatic
   D-Fructose [periplasm] + Phosphoenolpyruvate [cytoplasm] → D-Fructose 1-phosphate [cytoplasm] + Pyruvate [cytoplasm]

177. Transport of D-Fructose via Uniport, periplasmatic
   D-Fructose [periplasm] ⇌ D-Fructose [cytoplasm]

178. L-Fucose 1-phosphate diffusion extracellular to periplasm
   L-Fucose 1-phosphate [extracellular] ⇌ L-Fucose 1-phosphate [periplasm]

179. Fucose 1-phosphate transport via phosphate antiport, periplasmatic
   L-Fucose 1-phosphate [periplasm] + 2 phosphate [cytoplasm] ⇌ L-Fucose 1-phosphate [cytoplasm] + 2 phosphate [periplasm]

180. L-fucose diffusion extracellular to periplasm
   L-fucose [extracellular] ⇌ L-fucose [periplasm]

181. L-fucose transport via proton symport (2 per proton), periplasmatic
   2 L-fucose [periplasm] + H+ [periplasm] ⇌ 2 L-fucose [cytoplasm] + H+ [cytoplasm]

182. Fumarate diffusion extracellular to periplasm
   Fumarate [extracellular] ⇌ Fumarate [periplasm]

183. Fumarate transport via proton symport (2 H), periplasmatic
   Fumarate [periplasm] + 2 H+ [periplasm] → Fumarate [cytoplasm] + 2 H+ [cytoplasm]

184. Fumarate transport via diffusion, periplasmatic
   Fumarate [cytoplasm] ⇌ Fumarate [periplasm]

185. D-Glucose 6-phosphate diffusion extracellular to periplasm
   D-Glucose 6-phosphate [extracellular] ⇌ D-Glucose 6-phosphate [periplasm]

186. Glucose-6-phosphate transport via phosphate antiport, periplasmatic
   D-Glucose 6-phosphate [periplasm] + 2 phosphate [cytoplasm] → D-Glucose 6-phosphate [cytoplasm] + 2 phosphate [periplasm]

187. D-Galactonate diffusion extracellular to periplasm
   D-Galactonate [extracellular] ⇌ D-Galactonate [periplasm]

188. D-galactonate transport via proton symport, reversible, periplasmatic
   D-Galactonate [periplasm] + H+ [periplasm] ⇌ D-Galactonate [cytoplasm] + H+ [cytoplasm]

189. D-Galactarate diffusion extracellular to periplasm
   D-Galactarate [extracellular] ⇌ D-Galactarate [periplasm]

190. galactarate transport in via proton symport, periplasmatic
   D-Galactarate [periplasm] + H+ [periplasm] ⇌ D-Galactarate [cytoplasm] + H+ [cytoplasm]

191. galactitol diffusion extracellular to periplasm
   galactitol [extracellular] ⇌ galactitol [periplasm]

192. Galactitol transport via PEP:Pyr PTS, periplasmatic
   galactitol [periplasm] + Phosphoenolpyruvate [cytoplasm] → Galactitol 1-phosphate [cytoplasm] + Pyruvate [cytoplasm]

193. galacturonate transport in via proton symport, periplasmatic
   D-Galacturonate [cytoplasm] + H+ [cytoplasm] ⇌ D-Galacturonate [periplasm] + H+ [periplasm]

194. D-Galacturonate diffusion extracellular to periplasm
   D-Galacturonate [extracellular] ⇌ D-Galacturonate [periplasm]

195. D-Galactose diffusion extracellular to periplasm
   D-Galactose [extracellular] ⇌ D-Galactose [periplasm]

196. D-galactose transport via ABC system, periplasmatic, EC 3.6.3.17
   ATP [cytoplasm] + D-Galactose [periplasm] + H2O [cytoplasm] → ADP [cytoplasm] + D-Galactose [cytoplasm] + H+ [cytoplasm] + phosphate [cytoplasm]

197. Galactose Transport (Uniport), periplasmatic
   D-Galactose [periplasm] ⇌ D-Galactose [cytoplasm]

198. D-Galactose Transport via Proton Symport, periplasmatic
   D-Galactose [periplasm] + 2 H+ [periplasm] → D-Galactose [cytoplasm] + 2 H+ [cytoplasm]

199. D-Glucosamine diffusion extracellular to periplasm
   D-Glucosamine [extracellular] ⇌ D-Glucosamine [periplasm]

200. D-glucosamine transport via PEP:Pyr PTS, periplasmatic
   D-Glucosamine [periplasm] + Phosphoenolpyruvate [cytoplasm] → D-Glucosamine 6-phosphate [cytoplasm] + Pyruvate [cytoplasm]

201. Glycocholate diffusion extracellular to periplasm
   glycocholate [extracellular] ⇌ glycocholate [periplasm]

202. D-gluconate diffusion extracellular to periplasm
   D-gluconate [extracellular] ⇌ D-gluconate [periplasm]

203. D-gluconate transport via proton symport, reversible, periplasmatic
   D-gluconate [periplasm] + H+ [periplasm] ⇌ D-gluconate [cytoplasm] + H+ [cytoplasm]

204. D-glucarate(2-) diffusion extracellular to periplasm
   D-glucarate(2-) [extracellular] ⇌ D-glucarate(2-) [periplasm]

205. glucarate transport in via proton symport, periplasmatic
   D-glucarate(2-) [periplasm] + H+ [periplasm] ⇌ D-glucarate(2-) [cytoplasm] + H+ [cytoplasm]

206. D-glucuronate diffusion extracellular to periplasm
   D-glucuronate [extracellular] ⇌ D-glucuronate [periplasm]

207. glucuronate transport in via proton symport, periplasmatic
   D-glucuronate [periplasm] + H+ [periplasm] ⇌ D-glucuronate [cytoplasm] + H+ [cytoplasm]

208. D-glucose diffusion extracellular to periplasm
   D-glucose [extracellular] ⇌ D-glucose [periplasm]

209. D-glucose transport via ABC system, periplasmatic, EC 3.6.3.17
   ATP [cytoplasm] + D-glucose [periplasm] + H2O [cytoplasm] → ADP [cytoplasm] + D-glucose [cytoplasm] + H+ [cytoplasm] + phosphate [cytoplasm]

210. D-glucose transport via PEP:Pyr PTS, periplasmatic
   D-glucose [periplasm] + Phosphoenolpyruvate [cytoplasm] → D-Glucose 6-phosphate [cytoplasm] + Pyruvate [cytoplasm]

211. D-glucose transport in via proton symport, periplasmatic
   D-glucose [periplasm] + H+ [periplasm] → D-glucose [cytoplasm] + H+ [cytoplasm]

212. L-glutamine diffusion extracellular to periplasm
   L-glutamine [extracellular] ⇌ L-glutamine [periplasm]

213. L-glutamine transport via ABC system, periplasmatic, EC 3.6.3.21
   ATP [cytoplasm] + L-glutamine [periplasm] + H2O [cytoplasm] → ADP [cytoplasm] + L-glutamine [cytoplasm] + H+ [cytoplasm] + phosphate [cytoplasm]

214. L-glutamate diffusion extracellular to periplasm
   L-glutamate [extracellular] ⇌ L-glutamate [periplasm]

215. L-glutamate transport via ABC system, periplasmatic, EC 3.6.3.21
   ATP [cytoplasm] + L-glutamate [periplasm] + H2O [cytoplasm] → ADP [cytoplasm] + L-glutamate [cytoplasm] + H+ [cytoplasm] + phosphate [cytoplasm]

216. L-glutamate transport via proton symport, reversible, periplasmatic
   L-glutamate [periplasm] + H+ [periplasm] ⇌ L-glutamate [cytoplasm] + H+ [cytoplasm]

217. Major Facilitator (Mfs) Tcdb:2.A.18.6.3, periplasmatic
   L-glutamate [periplasm] + Sodium [periplasm] → L-glutamate [cytoplasm] + Sodium [cytoplasm]

218. Glycyl-L-asparagine diffusion extracellular to periplasm
   Glycyl-L-asparagine [extracellular] ⇌ Glycyl-L-asparagine [periplasm]

219. Glycyl-L-asparagine transport via ABC system, periplasmatic
   ATP [cytoplasm] + Glycyl-L-asparagine [periplasm] + H2O [cytoplasm] → ADP [cytoplasm] + Glycyl-L-asparagine [cytoplasm] + H+ [cytoplasm] + phosphate [cytoplasm]

220. Glycyl-L-aspartate diffusion extracellular to periplasm
   Glycyl-L-aspartate [extracellular] ⇌ Glycyl-L-aspartate [periplasm]

221. Glycyl-L-aspartate transport via ABC system, periplasmatic
   ATP [cytoplasm] + Glycyl-L-aspartate [periplasm] + H2O [cytoplasm] → ADP [cytoplasm] + Glycyl-L-aspartate [cytoplasm] + H+ [cytoplasm] + phosphate [cytoplasm]

222. glycine betaine diffusion extracellular to periplasm
   glycine betaine [extracellular] ⇌ glycine betaine [periplasm]

223. Glycine betaine transport via ABC system, periplasmatic
   ATP [cytoplasm] + glycine betaine [periplasm] + H2O [cytoplasm] → ADP [cytoplasm] + glycine betaine [cytoplasm] + H+ [cytoplasm] + phosphate [cytoplasm]

224. Glycine betaine transport via proton symport, reversible, periplasmatic
   glycine betaine [periplasm] + H+ [periplasm] ⇌ glycine betaine [cytoplasm] + H+ [cytoplasm]

225. Glycerol 3-phosphate diffusion extracellular to periplasm
   Glycerol 3-phosphate [extracellular] ⇌ Glycerol 3-phosphate [periplasm]

226. sn-Glycerol 3-phosphate transport via ABC system, periplasmatic, EC 3.6.3.20
   ATP [cytoplasm] + Glycerol 3-phosphate [periplasm] + H2O [cytoplasm] → ADP [cytoplasm] + Glycerol 3-phosphate [cytoplasm] + H+ [cytoplasm] + phosphate [cytoplasm]

227. glycerol-3-phosphate transport in via proton symport irreversible, periplasmatic
   Glycerol 3-phosphate [periplasm] + H+ [periplasm] → Glycerol 3-phosphate [cytoplasm] + H+ [cytoplasm]

228. Gly-Cys diffusion extracellular to periplasm
   Gly-Cys [extracellular] ⇌ Gly-Cys [periplasm]

229. Gly-Cys ABC transporter, periplasmatic
   ATP [cytoplasm] + Gly-Cys [periplasm] + H2O [cytoplasm] → ADP [cytoplasm] + Gly-Cys [cytoplasm] + H+ [cytoplasm] + phosphate [cytoplasm]

230. Glycerol diffusion extracellular to periplasm
   Glycerol [extracellular] ⇌ Glycerol [periplasm]

231. Glycerol Transport via Channel, periplasmatic
   Glycerol [cytoplasm] ⇌ Glycerol [periplasm]

232. Glycyl-L-glutamine diffusion extracellular to periplasm
   Glycyl-L-glutamine [extracellular] ⇌ Glycyl-L-glutamine [periplasm]

233. Glycyl-L-glutamine transport via ABC system, periplasmatic
   ATP [cytoplasm] + Glycyl-L-glutamine [periplasm] + H2O [cytoplasm] → ADP [cytoplasm] + Glycyl-L-glutamine [cytoplasm] + H+ [cytoplasm] + phosphate [cytoplasm]

234. Glycyl-L-glutamate diffusion extracellular to periplasm
   Glycyl-L-glutamate [extracellular] ⇌ Glycyl-L-glutamate [periplasm]

235. Glycyl-L-glutamate transport via ABC system, periplasmatic
   ATP [cytoplasm] + Glycyl-L-glutamate [periplasm] + H2O [cytoplasm] → ADP [cytoplasm] + Glycyl-L-glutamate [cytoplasm] + H+ [cytoplasm] + phosphate [cytoplasm]

236. Glycylleucine diffusion extracellular to periplasm
   Glycylleucine [extracellular] ⇌ Glycylleucine [periplasm]

237. Transport of Glycylleucine by the Apical Pept1 Amino Acid Transporters, periplasmatic
   Glycylleucine [periplasm] + H+ [periplasm] → Glycylleucine [cytoplasm] + H+ [cytoplasm]